One subsystem of iGC535_Toluene (abzuniga22/gem3), a genome-scale metabolic model of Nitrosomonas europaea: 9 reactions and 7 genes.

1. Aspartate 1-decarboxylase, EC 4.1.1.11, 4.1.1.15
   L-Aspartate + H+ → Beta-Alanine + CO2  (cytosol)

2. Pantothenate synthase, EC 6.3.2.1
   Beta-Alanine + ATP + (R)-Pantoate → AMP + H+ + (R)-Pantothenate + Diphosphate  (cytosol)
   Genes: ALW85_RS00415

3. Pantothenate kinase, EC 2.7.1.33
   ATP + (R)-Pantothenate → D-4'-Phosphopantothenate + ADP + H+  (cytosol)
   Genes: ALW85_RS12830

4. Phosphopantothenate-cysteine ligase, EC 6.3.2.5
   D-4'-Phosphopantothenate + CTP + L-Cysteine → N-((R)-4-Phosphopantothenoyl)-L-cysteine + CMP + H+ + Diphosphate  (cytosol)
   Genes: ALW85_RS07655

5. Phosphopantothenoylcysteine decarboxylase, EC 4.1.1.36
   N-((R)-4-Phosphopantothenoyl)-L-cysteine + H+ → CO2 + Pantetheine 4'-phosphate  (cytosol)
   Genes: ALW85_RS07655

6. Pantetheine-phosphate adenylyltransferase, EC 2.7.7.3
   ATP + H+ + Pantetheine 4'-phosphate → Dephospho-CoA + Diphosphate  (cytosol)
   Genes: ALW85_RS05055

7. Dephospho-CoA kinase, EC 2.7.1.24
   ATP + Dephospho-CoA → ADP + CoA + H+  (cytosol)
   Genes: ALW85_RS03145

8. 3-methyl-2-oxobutanoate hydroxymethyltransferase, EC 2.1.2.11
   3-Methyl-2-oxobutanoate + H2O + 5,10-Methylenetetrahydrofolate → 2-Dehydropantoate + 5,6,7,8-Tetrahydrofolate  (cytosol)
   Genes: ALW85_RS00410

9. 2-dehydropantoate 2-reductase, EC 1.1.1.169
   2-Dehydropantoate + H+ + NADPH → NADP+ + (R)-Pantoate  (cytosol)
   Genes: ALW85_RS06890

Subsystem: Pantothenate and CoA biosynthesis